One subsystem of Path2Models BMID000000140730, a genome-scale metabolic model of Staphylococcus aureus (strain ED98): 9 reactions and 7 genes.
The model assigns no subsystems; reactions are grouped by the KEGG pathway of their KEGG reaction, so a group may be only a fragment of its pathway. Arrows are two-way because the pipeline did not curate directions.

1. 6-phospho-D-gluconate:NADP+ 2-oxidoreductase (decarboxylating), EC 1.1.1.-, 1.1.1.44
   CO(2) + D-ribulose 5-phosphate(2-) + NADPH <-> 6-phosphonatooxy-D-gluconate + NADP(+)  (intracellular)
   Genes: SAAV_1502

2. D-glucose-6-phosphate:NADP+ 1-oxidoreductase, EC 1.1.1.49
   H(+) + 6-O-phosphono-D-glucono-1,5-lactone + NADPH <-> NADP(+) + beta-D-glucose 6-phosphate(2-)  (intracellular)
   Genes: SAAV_1495

3. Isocitrate:NADP+ oxidoreductase (decarboxylating), EC 1.1.1.42
   CO(2) + 2-oxoglutarate + NADPH <-> NADP(+) + isocitrate(3-)  (intracellular)
   Genes: SAAV_1684

4. (5-Glutamyl)-peptide:amino-acid 5-glutamyltransferase, EC 2.3.2.2
   H2O + R-S-Glutathione <-> H(+) + R-S-Cysteinylglycine + L-glutamate  (intracellular)
   Genes: SAAV_0175

5. R04951, EC 3.4.11.1, 3.4.11.2, 3.4.11.23, 3.4.13.-
   H2O + R-S-Cysteinylglycine <-> S-alkyl-L-cysteine + glycine  (intracellular)
   Genes: SAAV_0903

6. L-cysteinylglycine dipeptidase, EC 3.4.11.1, 3.4.11.2, 3.4.11.23, 3.4.13.-, 3.4.13.18, 3.4.13.3
   H2O + L-cysteinylglycine <-> glycine + L-cysteine zwitterion  (intracellular)
   Genes: SAAV_0903

7. glutathione gamma-glutamylaminopeptidase, EC 2.3.2.2, 3.4.11.4, 3.4.19.13
   H2O + glutathione <-> L-cysteinylglycine + L-glutamate  (intracellular)
   Genes: SAAV_0175

8. glutathione:L-amino-acid 5-glutamyltransferase, EC 2.3.2.2
   H(+) + an L-amino acid + glutathione <-> 5-L-glutamyl amino acid + L-cysteinylglycine  (intracellular)
   Genes: SAAV_0175

9. glutathione:hydrogen-peroxide oxidoreductase, EC 1.11.1.9
   hydrogen peroxide + 2 glutathione <-> glutathione disulfide(2-) + 2 H2O  (intracellular)
   Genes: SAAV_1279 or SAAV_2688

Genes: SAAV_1502, SAAV_1495, SAAV_0175, SAAV_1279, SAAV_2688, SAAV_1684, SAAV_0903

Subsystem: Glutathione metabolism